Path2Models BMID000000142241: Streptomycin biosynthesis
Organism: Leptospirillum ferriphilum (strain ML-04)
7 reactions and 9 genes.
The model assigns no subsystems; reactions are grouped by the KEGG pathway of their KEGG reaction, so a group may be only a fragment of its pathway. Arrows are two-way because the pipeline did not curate directions.

1. ATP:D-glucose 6-phosphotransferase, EC 2.7.1.1, 2.7.1.2
   H(+) + beta-D-glucose 6-phosphate(2-) + ADP <=> ATP + D-glucopyranose  (intracellular)
   Genes: LFML04_1634
   KEGG R00299

2. 1D-myo-Inositol 3-phosphate phosphohydrolase, EC 3.1.3.25
   H2O + 1D-myo-inositol 3-phosphate(2-) <=> myo-inositol + phosphate  (intracellular)
   Genes: LFML04_2475
   KEGG R01187

3. dTDP-6-deoxy-L-talose:NADP+ 4-oxidoreductase, EC 1.1.1.133, 1.1.1.134
   H(+) + dTDP-4-dehydro-6-deoxy-L-mannose(2-) + NADPH <=> NADP(+) + dTDP-6-deoxy-beta-L-mannose  (intracellular)
   Genes: LFML04_1567
   KEGG R02776, R02777

4. dTDP-4-dehydro-6-deoxy-D-glucose 3,5-epimerase, EC 5.1.3.13
   dTDP-4-dehydro-6-deoxy-L-mannose(2-) <=> dTDP-4-dehydro-6-deoxy-alpha-D-glucose  (intracellular)
   Genes: LFML04_0726
   KEGG R06514

5. dTDPglucose 4,6-hydro-lyase, EC 4.2.1.46
   H2O + dTDP-4-dehydro-6-deoxy-alpha-D-glucose <=> dTDP-alpha-D-glucose  (intracellular)
   Genes: LFML04_0724 or LFML04_1453
   KEGG R06513

6. dTTP:alpha-D-glucose-1-phosphate thymidylyltransferase, EC 2.7.7.24, 2.7.7.33
   H(+) + diphosphate(3-) + dTDP-alpha-D-glucose <=> H(+) + dTTP(3-) + alpha-D-glucose 1-phosphate(2-)  (intracellular)
   Genes: LFML04_0725
   KEGG R02328

7. alpha-D-Glucose 1-phosphate 1,6-phosphomutase, EC 5.4.2.2, 5.4.2.5
   beta-D-glucose 6-phosphate(2-) <=> alpha-D-glucose 1-phosphate(2-)  (intracellular)
   Genes: LFML04_1021 or LFML04_1327
   KEGG R08639